One subsystem of Path2Models BMID000000142637, a genome-scale metabolic model of Streptomyces sp. PAMC26508: 9 reactions and 11 genes.
The model assigns no subsystems; reactions are grouped by the KEGG pathway of their KEGG reaction, so a group may be only a fragment of its pathway. Arrows are two-way because the pipeline did not curate directions.

- acetate + L-cysteine zwitterion <-> O-acetyl-L-serine zwitterion + hydrogen sulfide in the intracellular. O3-acetyl-L-serine:hydrogen-sulfide 2-amino-2-carboxyethyltransferase (EC 2.5.1.47, 2.5.1.49, 2.5.1.65, 4.2.99.8), encoded by F750_0356 or F750_0808 or F750_2736 or F750_6520 or F750_6947.
- CoA + O-acetyl-L-serine zwitterion <-> acetyl-CoA(4-) + L-serine in the intracellular. acetyl-CoA:L-serine O-acetyltransferase (EC 2.3.1.30), encoded by F750_0355.
- CO(2) + ammonioacetaldehyde + succinate(2-) + HSO(3)(-) <-> 2-oxoglutarate + taurine + dioxygen in the intracellular. Taurine, 2-oxoglutarate:O2 oxidoreductase (sulfite-forming) (EC 1.14.11.17), encoded by F750_0333 or F750_1227.
- H(+) + thioredoxin disulfide + adenosine 3',5'-bisphosphate + HSO(3)(-) <-> thioredoxin + 3'-phosphoadenosine-5'-phosphosulfate in the intracellular. adenosine 3',5'-bisphosphate,sulfite:oxidized-thioredoxin oxidoreductase (3'-phosphoadenosine-5'-phosphosulfate -forming) (EC 1.8.4.8), encoded by F750_5697.
- H(+) + 3'-phosphoadenosine-5'-phosphosulfate + ADP <-> adenosine 5'-phosphosulfate + ATP in the intracellular. ATP:adenylylsulfate 3'-phosphotransferase (EC 2.7.1.25), encoded by F750_5696.
- H(+) + ATP + sulfate <-> diphosphate(3-) + adenosine 5'-phosphosulfate in the intracellular. ATP:sulfate adenylyltransferase (EC 2.7.7.4), encoded by F750_5695.
- H2O + 3'-phosphoadenosine-5'-phosphosulfate <-> adenosine 5'-phosphosulfate + phosphate in the intracellular. 3'-Phospho-5'-adenylyl sulfate 3'-phosphohydrolase (EC 3.1.3.7), encoded by F750_5696.
- H(+) + sulfate + ADP <-> adenosine 5'-phosphosulfate + phosphate in the intracellular. ADP:sulfate adenylyltransferase (EC 2.7.7.5), encoded by F750_5695.
- H2O + adenosine 5'-phosphosulfate <-> 2 H(+) + AMP + sulfate in the intracellular. Adenylylsulfate sulfohydrolase (EC 3.6.2.1), encoded by F750_5695.

Subsystem: Sulfur metabolism